KBase model GCF_000512895.1: Glycerophospholipid metabolism
Organism: Dehalobacter restrictus DSM 9455
83 reactions and 8 genes.
The model file names no subsystems; reactions are grouped by the subsystem or pathway that their identifiers have in BiGG, VMH, KEGG or MetaCyc, so a group may be only a fragment of its pathway.

1. Lysophospholipase L1 (2-acylglycerophosphoethanolamine, n-C16:1) (periplasm) (rxn08807_c0), EC 3.1.1.5
   H2O + 1-Acyl-sn-glycero-3-phosphoethanolamine hexadec-9-enoyl ⇌ H+ + Glycerophosphoethanolamine + hexadecenoate  (cytosol)
   Genes: DEHRE_RS07425

2. Lysophospholipase L2 (2-acylglycerophosphoethanolamine, n-C12:0) (rxn08838_c0), EC 3.1.1.5
   H2O + 2-Acyl-sn-glycero-3-phosphoethanolamine dodecanoyl ⇌ H+ + Glycerophosphoethanolamine + ddca  (cytosol)
   Genes: DEHRE_RS07425

3. Lysophospholipase L1 (2-acylglycerophosphoethanolamine, n-C18:1) (periplasm) (rxn08809_c0), EC 3.1.1.5
   H2O + L-2-Lysophosphatidylethanolamine ⇌ H+ + Glycerophosphoethanolamine + octadecenoate  (cytosol)
   Genes: DEHRE_RS07425

4. Lysophospholipase L2 (2-acylglycerophosphoethanolamine, n-C16:0) (rxn08841_c0), EC 3.1.1.5
   H2O + 2-Acyl-sn-glycero-3-phosphoethanolamine (n-C16:0) ⇌ H+ + Palmitate + Glycerophosphoethanolamine  (cytosol)
   Genes: DEHRE_RS07425

5. Lysophospholipase L1 (2-acylglycerophosphotidate, n-C16:0) (periplasm) (rxn08799_c0), EC 3.1.1.5
   H2O + 1-hexadecanoyl-sn-glycerol 3-phosphate ⇌ 2 H+ + Glycerol-3-phosphate + Palmitate  (cytosol)
   Genes: DEHRE_RS07425

6. Lysophospholipase L2 (2-acylglycerophosphotidate, n-C12:0) (rxn08817_c0), EC 3.1.1.5
   H2O + 2-dodecanoyl-sn-glycerol 3-phosphate ⇌ 2 H+ + Glycerol-3-phosphate + ddca  (cytosol)
   Genes: DEHRE_RS07425

7. Lysophospholipase L1 (2-acylglycerophosphotidate, n-C12:0) (periplasm) (rxn08796_c0), EC 3.1.1.5
   H2O + 1-dodecanoyl-sn-glycerol 3-phosphate ⇌ H+ + Glycerol-3-phosphate + ddca  (cytosol)
   Genes: DEHRE_RS07425

8. Lysophospholipase L2 (2-acylglycerophosphotidate, n-C18:1) (rxn08823_c0), EC 3.1.1.5
   H2O + 2-octadec-11-enoyl-sn-glycerol 3-phosphate ⇌ 2 H+ + Glycerol-3-phosphate + octadecenoate  (cytosol)
   Genes: DEHRE_RS07425

9. Lysophospholipase L1 (2-acylglycerophosphotidate, n-C18:1) (periplasm) (rxn08802_c0), EC 3.1.1.5
   H2O + 1-octadec-11-enoyl-sn-glycerol 3-phosphate ⇌ 2 H+ + Glycerol-3-phosphate + octadecenoate  (cytosol)
   Genes: DEHRE_RS07425

10. sn-Glycerol-3-phosphate:NADP+ 2-oxidoreductase (rxn00612_c0), EC 1.1.1.94
   NADP + Glycerol-3-phosphate ⇌ NADPH + H+ + Glycerone-phosphate  (cytosol)
   Genes: DEHRE_RS08965

11. sn-Glycerol-3-phosphate:NAD+ 2-oxidoreductase (rxn00611_c0), EC 1.1.1.8, 1.1.1.94
   NAD + Glycerol-3-phosphate ⇌ NADH + H+ + Glycerone-phosphate  (cytosol)
   Genes: DEHRE_RS08965

12. glycerol-3-phosphate acyltransferase (C18:0) (rxn08551_c0), EC 2.3.1.15
   H+ + Glycerol-3-phosphate + Octadecanoyl-ACP → ACP + 1-octadecanoyl-sn-glycerol 3-phosphate  (cytosol)
   Genes: DEHRE_RS08970 and DEHRE_RS04965

13. Lysophospholipase L1 (2-acylglycerophosphotidate, n-C18:0) (periplasm) (rxn08801_c0), EC 3.1.1.5
   H2O + 1-octadecanoyl-sn-glycerol 3-phosphate ⇌ H+ + Glycerol-3-phosphate + ocdca  (cytosol)
   Genes: DEHRE_RS07425

14. Phosphatidylglycerol synthase (n-C16:0) (rxn09111_c0), EC 2.7.8.5
   Glycerol-3-phosphate + CDP-1,2-dihexadecanoylglycerol ⇌ CMP + Phosphatidylglycerophosphate dihexadecanoyl  (cytosol)
   Genes: DEHRE_RS05685

15. Phosphatidylglycerol synthase (n-C18:1) (rxn09114_c0), EC 2.7.8.5
   Glycerol-3-phosphate + CDP-1,2-dioctadec-11-enoylglycerol ⇌ CMP + Phosphatidylglycerophosphate dioctadec-11-enoyl  (cytosol)
   Genes: DEHRE_RS05685

16. Lysophospholipase L2 (2-acylglycerophosphotidate, n-C18:0) (rxn08822_c0), EC 3.1.1.5
   H2O + 2-octadecanoyl-sn-glycerol 3-phosphate ⇌ 2 H+ + Glycerol-3-phosphate + ocdca  (cytosol)
   Genes: DEHRE_RS07425

17. Lysophospholipase L2 (2-acylglycerophosphotidate, n-C16:1) (rxn08821_c0), EC 3.1.1.5
   H2O + 2-hexadec-9-enoyl-sn-glycerol 3-phosphate ⇌ 2 H+ + Glycerol-3-phosphate + hexadecenoate  (cytosol)
   Genes: DEHRE_RS07425

18. glycerol-3-phosphate acyltransferase (C12:0) (rxn08546_c0), EC 2.3.1.15
   Glycerol-3-phosphate + Dodecanoyl-ACP → ACP + 1-dodecanoyl-sn-glycerol 3-phosphate  (cytosol)
   Genes: DEHRE_RS08970 and DEHRE_RS04965

19. 1-tetradecanoyl-sn-glycerol 3-phosphate O-acyltransferase (n-C12:0) (rxn08083_c0), EC 2.3.1.51
   H+ + Dodecanoyl-ACP + 1-dodecanoyl-sn-glycerol 3-phosphate → ACP + 1,2-didodecanoyl-sn-glycerol 3-phosphate  (cytosol)
   Genes: DEHRE_RS08995

20. CDP-diacylglycerol synthetase (n-C12:0) (rxn08306_c0), EC 2.7.7.41
   CTP + 1,2-didodecanoyl-sn-glycerol 3-phosphate ⇌ PPi + H+ + CDP-1,2-didodecanoylglycerol  (cytosol)
   Genes: DEHRE_RS05265

21. Phosphatidylglycerol synthase (n-C12:0) (rxn09108_c0), EC 2.7.8.5
   Glycerol-3-phosphate + CDP-1,2-didodecanoylglycerol ⇌ CMP + Phosphatidylglycerophosphate didodecanoyl  (cytosol)
   Genes: DEHRE_RS05685

22. diacylglycerol kinase (n-C12:0) (rxn08294_c0), EC 2.7.1.107
   ATP + 1,2-Diacyl-sn-glycerol didodecanoyl ⇌ ADP + 1,2-didodecanoyl-sn-glycerol 3-phosphate  (cytosol)
   Genes: DEHRE_RS02970

23. Phosphatidylglycerol synthase (n-C18:0) (rxn09113_c0), EC 2.7.8.5
   Glycerol-3-phosphate + CDP-1,2-dioctadecanoylglycerol ⇌ CMP + Phosphatidylglycerophosphate dioctadecanoyl  (cytosol)
   Genes: DEHRE_RS05685

24. phosphatidylglycerol phosphate phosphatase (n-C18:0) (rxn09106_c0), EC 3.1.3.27
   H2O + Phosphatidylglycerophosphate dioctadecanoyl → Phosphate + H+ + Phosphatidylglycerol dioctadecanoyl  (cytosol)

25. Lysophospholipase L2 (2-acylglycerophosphotidate, n-C16:0) (rxn08820_c0), EC 3.1.1.5
   H2O + 2-hexadecanoyl-sn-glycerol 3-phosphate ⇌ 2 H+ + Glycerol-3-phosphate + Palmitate  (cytosol)
   Genes: DEHRE_RS07425

26. glycerol-3-phosphate acyltransferase (C14:0) (rxn08547_c0), EC 2.3.1.15
   Glycerol-3-phosphate + Myristoyl-ACP → ACP + 1-tetradecanoyl-sn-glycerol 3-phosphate  (cytosol)
   Genes: DEHRE_RS08970 and DEHRE_RS04965

27. 1-tetradecanoyl-sn-glycerol 3-phosphate O-acyltransferase (n-C14:0) (rxn08084_c0), EC 2.3.1.51
   H+ + Myristoyl-ACP + 1-tetradecanoyl-sn-glycerol 3-phosphate → ACP + 1,2-ditetradecanoyl-sn-glycerol 3-phosphate  (cytosol)
   Genes: DEHRE_RS08995

28. CDP-diacylglycerol synthetase (n-C14:0) (rxn08307_c0), EC 2.7.7.41
   CTP + 1,2-ditetradecanoyl-sn-glycerol 3-phosphate ⇌ PPi + H+ + CDP-1,2-ditetradecanoylglycerol  (cytosol)
   Genes: DEHRE_RS05265

29. Phosphatidylglycerol synthase (n-C14:0) (rxn09109_c0), EC 2.7.8.5
   Glycerol-3-phosphate + CDP-1,2-ditetradecanoylglycerol ⇌ CMP + Phosphatidylglycerophosphate ditetradecanoyl  (cytosol)
   Genes: DEHRE_RS05685

30. diacylglycerol kinase (n-C14:0) (rxn08295_c0), EC 2.7.1.107
   ATP + 1,2-Diacyl-sn-glycerol ditetradecanoyl ⇌ ADP + 1,2-ditetradecanoyl-sn-glycerol 3-phosphate  (cytosol)
   Genes: DEHRE_RS02970

31. Lysophospholipase L1 (2-acylglycerophosphotidate, n-C14:0) (periplasm) (rxn08797_c0), EC 3.1.1.5
   H2O + 1-tetradecanoyl-sn-glycerol 3-phosphate ⇌ H+ + Glycerol-3-phosphate + Myristic acid  (cytosol)
   Genes: DEHRE_RS07425

32. glycerol-3-phosphate acyltransferase (C18:1) (rxn08552_c0), EC 2.3.1.15
   2 H+ + Glycerol-3-phosphate + Octadecenoyl-ACP → ACP + 1-octadec-11-enoyl-sn-glycerol 3-phosphate  (cytosol)
   Genes: DEHRE_RS08970 and DEHRE_RS04965

33. 1-octadec-7-enoyl-sn-glycerol 3-phosphate O-acyltransferase (n-C18:1) (rxn08089_c0), EC 2.3.1.51
   H+ + Octadecenoyl-ACP + 1-octadec-11-enoyl-sn-glycerol 3-phosphate → ACP + 1,2-dioctadec-11-enoyl-sn-glycerol 3-phosphate  (cytosol)
   Genes: DEHRE_RS08995

34. diacylglycerol kinase (n-C18:1) (rxn08300_c0), EC 2.7.1.107
   ATP + 1,2-Diacyl-sn-glycerol dioctadec-11-enoyl ⇌ ADP + 1,2-dioctadec-11-enoyl-sn-glycerol 3-phosphate  (cytosol)
   Genes: DEHRE_RS02970

35. CDP-diacylglycerol synthetase (n-C18:1) (rxn08312_c0), EC 2.7.7.41
   CTP + 1,2-dioctadec-11-enoyl-sn-glycerol 3-phosphate ⇌ PPi + H+ + CDP-1,2-dioctadec-11-enoylglycerol  (cytosol)
   Genes: DEHRE_RS05265

36. Phosphatidylglycerol synthase (n-C14:1) (rxn09110_c0), EC 2.7.8.5
   Glycerol-3-phosphate + CDP-1,2-ditetradec-7-enoylglycerol ⇌ CMP + Phosphatidylglycerophosphate ditetradec-7-enoyl  (cytosol)
   Genes: DEHRE_RS05685

37. Lysophospholipase L2 (2-acylglycerophosphotidate, n-C14:0) (rxn08818_c0), EC 3.1.1.5
   H2O + 2-tetradecanoyl-sn-glycerol 3-phosphate ⇌ 2 H+ + Glycerol-3-phosphate + Myristic acid  (cytosol)
   Genes: DEHRE_RS07425

38. glycerol-3-phosphate acyltransferase (C14:1) (rxn08548_c0), EC 2.3.1.15
   2 H+ + Glycerol-3-phosphate + Tetradecenoyl-ACP → ACP + 1-tetradec-7-enoyl-sn-glycerol 3-phosphate  (cytosol)
   Genes: DEHRE_RS08970 and DEHRE_RS04965

39. Lysophospholipase L1 (2-acylglycerophosphotidate, n-C14:1) (periplasm) (rxn08798_c0), EC 3.1.1.5
   H2O + 1-tetradec-7-enoyl-sn-glycerol 3-phosphate → 2 H+ + Glycerol-3-phosphate + tetradecenoate  (cytosol)
   Genes: DEHRE_RS07425

40. glycerol-3-phosphate acyltransferase (C16:1) (rxn08550_c0), EC 2.3.1.15
   2 H+ + Glycerol-3-phosphate + Hexadecenoyl-ACP → ACP + 1-hexadec-9-enoyl-sn-glycerol 3-phosphate  (cytosol)
   Genes: DEHRE_RS08970 and DEHRE_RS04965

41. 1-hexadec-7-enoyl-sn-glycerol 3-phosphate O-acyltransferase (n-C16:1) (rxn08087_c0), EC 2.3.1.51
   H+ + Hexadecenoyl-ACP + 1-hexadec-9-enoyl-sn-glycerol 3-phosphate → ACP + 1,2-dihexadec-9-enoyl-sn-glycerol 3-phosphate  (cytosol)
   Genes: DEHRE_RS08995

42. CDP-diacylglycerol synthetase (n-C16:1) (rxn08310_c0), EC 2.7.7.41
   CTP + 1,2-dihexadec-9-enoyl-sn-glycerol 3-phosphate ⇌ PPi + H+ + CDP-1,2-dihexadec-9-enoylglycerol  (cytosol)
   Genes: DEHRE_RS05265

43. Phosphatidylglycerol synthase (n-C16:1) (rxn09112_c0), EC 2.7.8.5
   Glycerol-3-phosphate + CDP-1,2-dihexadec-9-enoylglycerol ⇌ CMP + Phosphatidylglycerophosphate dihexadec-9-enoyl  (cytosol)
   Genes: DEHRE_RS05685

44. diacylglycerol kinase (n-C16:1) (rxn08298_c0), EC 2.7.1.107
   ATP + 1,2-Diacyl-sn-glycerol dihexadec-9-enoyl ⇌ ADP + 1,2-dihexadec-9-enoyl-sn-glycerol 3-phosphate  (cytosol)
   Genes: DEHRE_RS02970

45. Lysophospholipase L1 (2-acylglycerophosphotidate, n-C16:1) (periplasm) (rxn08800_c0), EC 3.1.1.5
   H2O + 1-hexadec-9-enoyl-sn-glycerol 3-phosphate ⇌ 2 H+ + Glycerol-3-phosphate + hexadecenoate  (cytosol)
   Genes: DEHRE_RS07425

46. glycerol-3-phosphate acyltransferase (C16:0) (rxn08549_c0), EC 2.3.1.15
   2 H+ + Glycerol-3-phosphate + Palmitoyl-ACP → ACP + 1-hexadecanoyl-sn-glycerol 3-phosphate  (cytosol)
   Genes: DEHRE_RS08970 and DEHRE_RS04965

47. 1-hexadecanoyl-sn-glycerol 3-phosphate O-acyltransferase (n-C16:0) (rxn08086_c0), EC 2.3.1.51
   H+ + Palmitoyl-ACP + 1-hexadecanoyl-sn-glycerol 3-phosphate → ACP + 1,2-dihexadecanoyl-sn-glycerol 3-phosphate  (cytosol)
   Genes: DEHRE_RS08995

48. diacylglycerol kinase (n-C16:0) (rxn08297_c0), EC 2.7.1.107
   ATP + 1,2-Diacyl-sn-glycerol dihexadecanoyl ⇌ ADP + 1,2-dihexadecanoyl-sn-glycerol 3-phosphate  (cytosol)
   Genes: DEHRE_RS02970

49. CDP-diacylglycerol synthetase (n-C16:0) (rxn08309_c0), EC 2.7.7.41
   CTP + 1,2-dihexadecanoyl-sn-glycerol 3-phosphate ⇌ PPi + H+ + CDP-1,2-dihexadecanoylglycerol  (cytosol)
   Genes: DEHRE_RS05265

50. sn-Glycero-3-phosphoethanolamine glycerophosphohydrolase (rxn01073_c0), EC 3.1.4.2, 3.1.4.46
   H+ + Glycerol-3-phosphate + Aminoethanol → H2O + Glycerophosphoethanolamine  (cytosol)

51. Lysophospholipase L2 (2-acylglycerophosphoethanolamine, n-C18:1) (rxn08844_c0), EC 3.1.1.5
   H2O + 2-Acyl-sn-glycero-3-phosphoethanolamine octadec-11-enoyl ⇌ H+ + Glycerophosphoethanolamine + octadecenoate  (cytosol)
   Genes: DEHRE_RS07425

52. Lysophospholipase L2 (2-acylglycerophosphoethanolamine, n-C14:0) (rxn08839_c0), EC 3.1.1.5
   H2O + 2-Acyl-sn-glycero-3-phosphoethanolamine tetradecanoyl ⇌ H+ + Glycerophosphoethanolamine + Myristic acid  (cytosol)
   Genes: DEHRE_RS07425

53. Lysophospholipase L2 (2-acylglycerophosphoethanolamine, n-C18:0) (rxn08843_c0), EC 3.1.1.5
   H2O + 2-Acyl-sn-glycero-3-phosphoethanolamine (n-C18:0) ⇌ H+ + Glycerophosphoethanolamine + ocdca  (cytosol)
   Genes: DEHRE_RS07425

54. Lysophospholipase L1 (2-acylglycerophosphoethanolamine, n-C14:0) (periplasm) (rxn08804_c0), EC 3.1.1.5
   H2O + 1-Acyl-sn-glycero-3-phosphoethanolamine tetradecanoyl ⇌ H+ + Glycerophosphoethanolamine + Myristic acid  (cytosol)
   Genes: DEHRE_RS07425

55. Lysophospholipase L1 (2-acylglycerophosphoethanolamine, n-C12:0) (periplasm) (rxn08803_c0), EC 3.1.1.5
   H2O + 1-Acyl-sn-glycero-3-phosphoethanolamine dodecanoyl ⇌ H+ + Glycerophosphoethanolamine + ddca  (cytosol)
   Genes: DEHRE_RS07425

56. Lysophospholipase L1 (2-acylglycerophosphoethanolamine, n-C16:0) (periplasm) (rxn08806_c0), EC 3.1.1.5
   H2O + 1-Acyl-sn-glycero-3-phosphoethanolamine hexadecanoyl ⇌ H+ + Palmitate + Glycerophosphoethanolamine  (cytosol)
   Genes: DEHRE_RS07425

57. Lysophospholipase L1 (2-acylglycerophosphoglycerol, n-C16:0) (periplasm) (rxn08813_c0), EC 3.1.1.5
   H2O + 1-Acyl-sn-glycero-3-phosphoglycerol hexadecanoyl ⇌ H+ + Palmitate + Glycerophosphoglycerol  (cytosol)
   Genes: DEHRE_RS07425

58. Lysophospholipase L2 (2-acylglycerophosphoglycerol, n-C16:0) (rxn08848_c0), EC 3.1.1.5
   H2O + 2-Acyl-sn-glycero-3-phosphoglycerol hexadecanoyl ⇌ H+ + Palmitate + Glycerophosphoglycerol  (cytosol)
   Genes: DEHRE_RS07425

59. Lysophospholipase L1 (2-acylglycerophosphoglycerol, n-C16:1) (periplasm) (rxn08814_c0), EC 3.1.1.5
   H2O + 1-Acyl-sn-glycero-3-phosphoglycerol hexadec-9-enoyl ⇌ H+ + Glycerophosphoglycerol + hexadecenoate  (cytosol)
   Genes: DEHRE_RS07425

60. Lysophospholipase L2 (2-acylglycerophosphoglycerol, n-C12:0) (rxn08845_c0), EC 3.1.1.5
   H2O + 2-Acyl-sn-glycero-3-phosphoglycerol dodecanoyl ⇌ H+ + ddca + Glycerophosphoglycerol  (cytosol)
   Genes: DEHRE_RS07425

61. Lysophospholipase L1 (2-acylglycerophosphoglycerol, n-C12:0) (periplasm) (rxn08810_c0), EC 3.1.1.5
   H2O + 1-Acyl-sn-glycero-3-phosphoglycerol dodecanoyl ⇌ H+ + ddca + Glycerophosphoglycerol  (cytosol)
   Genes: DEHRE_RS07425

62. Lysophospholipase L1 (2-acylglycerophosphoglycerol, n-C18:0) (periplasm) (rxn08815_c0), EC 3.1.1.5
   H2O + 1-Acyl-sn-glycero-3-phosphoglycerol octadecanoyl ⇌ H+ + ocdca + Glycerophosphoglycerol  (cytosol)
   Genes: DEHRE_RS07425

63. Lysophospholipase L2 (2-acylglycerophosphoglycerol, n-C18:0) (rxn08850_c0), EC 3.1.1.5
   H2O + 2-Acyl-sn-glycero-3-phosphoglycerol octadecanoyl ⇌ H+ + ocdca + Glycerophosphoglycerol  (cytosol)
   Genes: DEHRE_RS07425

64. Phospholipase A2 (phosphatidylethanolamine, n-C18:0) (periplasm) (rxn09156_c0), EC 3.1.1.4
   3 H+ + ocdca + L-2-Lysophosphatidylethanolamine → H2O + phosphatidylethanolamine dioctadecanoyl  (cytosol)

65. Lysophospholipase L1 (2-acylglycerophosphoglycerol, n-C14:1) (periplasm) (rxn08812_c0), EC 3.1.1.5
   H2O + 1-Acyl-sn-glycero-3-phosphoglycerol tetradec-7-enoyl ⇌ H+ + Glycerophosphoglycerol + tetradecenoate  (cytosol)
   Genes: DEHRE_RS07425

66. Lysophospholipase L2 (2-acylglycerophosphoglycerol, n-C14:0) (rxn08846_c0), EC 3.1.1.5
   H2O + 2-Acyl-sn-glycero-3-phosphoglycerol tetradecanoyl ⇌ H+ + Glycerophosphoglycerol + Myristic acid  (cytosol)
   Genes: DEHRE_RS07425

67. Lysophospholipase L2 (2-acylglycerophosphoglycerol, n-C18:1) (rxn08851_c0), EC 3.1.1.5
   H2O + 2-Acyl-sn-glycero-3-phosphoglycerol octadec-11-enoyl ⇌ H+ + Glycerophosphoglycerol + octadecenoate  (cytosol)
   Genes: DEHRE_RS07425

68. Lysophospholipase L1 (2-acylglycerophosphoglycerol, n-C14:0) (periplasm) (rxn08811_c0), EC 3.1.1.5
   H2O + 1-Acyl-sn-glycero-3-phosphoglycerol tetradecanoyl ⇌ H+ + Glycerophosphoglycerol + Myristic acid  (cytosol)
   Genes: DEHRE_RS07425

69. Lysophospholipase L1 (2-acylglycerophosphoglycerol, n-C18:1) (periplasm) (rxn08816_c0), EC 3.1.1.5
   H2O + 1-Acyl-sn-glycero-3-phosphoglycerol octadec-11-enoyl ⇌ H+ + Glycerophosphoglycerol + octadecenoate  (cytosol)
   Genes: DEHRE_RS07425

70. Lysophospholipase L2 (2-acylglycerophosphoglycerol, n-C16:1) (rxn08849_c0), EC 3.1.1.5
   H2O + 2-Acyl-sn-glycero-3-phosphoglycerol hexadec-9-enoyl ⇌ H+ + Glycerophosphoglycerol + hexadecenoate  (cytosol)
   Genes: DEHRE_RS07425

71. Lysophospholipase L2 (2-acylglycerophosphoethanolamine, n-C16:1) (rxn08842_c0), EC 3.1.1.5
   H2O + 2-Acyl-sn-glycero-3-phosphoethanolamine hexadec-9-enoyl ⇌ H+ + Glycerophosphoethanolamine + hexadecenoate  (cytosol)
   Genes: DEHRE_RS07425

72. Lysophospholipase L1 (2-acylglycerophosphoethanolamine, n-C14:1) (periplasm) (rxn08805_c0), EC 3.1.1.5
   H2O + 1-Acyl-sn-glycero-3-phosphoethanolamine tetradec-7-enoyl ⇌ H+ + Glycerophosphoethanolamine + tetradecenoate  (cytosol)
   Genes: DEHRE_RS07425

73. CTP:sn-glycerol-3-phosphate cytidylyltransferase (rxn00621_c0), EC 2.7.7.39
   CTP + Glycerol-3-phosphate → PPi + CDPglycerol  (cytosol)

74. 1-tetradec-7-enoyl-sn-glycerol 3-phosphate O-acyltransferase (n-C14:1) (rxn08085_c0), EC 2.3.1.51
   H+ + Tetradecenoyl-ACP + 1-tetradec-7-enoyl-sn-glycerol 3-phosphate → ACP + 1,2-ditetradec-7-enoyl-sn-glycerol 3-phosphate  (cytosol)
   Genes: DEHRE_RS08995

75. diacylglycerol kinase (n-C14:1) (rxn08296_c0), EC 2.7.1.107
   ATP + 1,2-Diacyl-sn-glycerol ditetradec-7-enoyl ⇌ ADP + 1,2-ditetradec-7-enoyl-sn-glycerol 3-phosphate  (cytosol)
   Genes: DEHRE_RS02970

76. CDP-diacylglycerol synthetase (n-C14:1) (rxn08308_c0), EC 2.7.7.41
   CTP + 1,2-ditetradec-7-enoyl-sn-glycerol 3-phosphate ⇌ PPi + H+ + CDP-1,2-ditetradec-7-enoylglycerol  (cytosol)
   Genes: DEHRE_RS05265

77. 1-octadecanoyl-sn-glycerol 3-phosphate O-acyltransferase (n-C18:0) (rxn08088_c0), EC 2.3.1.51
   2 H+ + Octadecanoyl-ACP + 1-octadecanoyl-sn-glycerol 3-phosphate → ACP + 1,2-dioctadecanoyl-sn-glycerol 3-phosphate  (cytosol)
   Genes: DEHRE_RS08995

78. CDP-diacylglycerol synthetase (n-C18:0) (rxn08311_c0), EC 2.7.7.41
   CTP + 1,2-dioctadecanoyl-sn-glycerol 3-phosphate ⇌ PPi + H+ + CDP-1,2-dioctadecanoylglycerol  (cytosol)
   Genes: DEHRE_RS05265

79. diacylglycerol kinase (n-C18:0) (rxn08299_c0), EC 2.7.1.107
   ATP + 1,2-Diacyl-sn-glycerol dioctadecanoyl ⇌ ADP + 1,2-dioctadecanoyl-sn-glycerol 3-phosphate  (cytosol)
   Genes: DEHRE_RS02970

80. Lysophospholipase L2 (2-acylglycerophosphoglycerol, n-C14:1) (rxn08847_c0), EC 3.1.1.5
   H2O + 2-Acyl-sn-glycero-3-phosphoglycerol tetradec-7-enoyl → H+ + Glycerophosphoglycerol + tetradecenoate  (cytosol)
   Genes: DEHRE_RS07425

81. Lysophospholipase L2 (2-acylglycerophosphoethanolamine, n-C14:1) (rxn08840_c0), EC 3.1.1.5
   H2O + 2-Acyl-sn-glycero-3-phosphoethanolamine tetradec-7-enoyl → H+ + Glycerophosphoethanolamine + tetradecenoate  (cytosol)
   Genes: DEHRE_RS07425

82. Lysophospholipase L1 (2-acylglycerophosphoethanolamine, n-C18:0) (periplasm) (rxn08808_c0), EC 3.1.1.5
   H2O + H+ + L-2-Lysophosphatidylethanolamine → Glycerophosphoethanolamine + ocdca  (cytosol)
   Genes: DEHRE_RS07425

83. Lysophospholipase L2 (2-acylglycerophosphotidate, n-C14:1) (rxn08819_c0), EC 3.1.1.5
   H2O + 2-tetradec-7-enoyl-sn-glycerol 3-phosphate → 2 H+ + Glycerol-3-phosphate + tetradecenoate  (cytosol)
   Genes: DEHRE_RS07425

Genes: DEHRE_RS07425, DEHRE_RS08995, DEHRE_RS02970, DEHRE_RS05265, DEHRE_RS08965, DEHRE_RS08970, DEHRE_RS04965, DEHRE_RS05685